Thiamine metabolism in an organism or community that the file does not name
Subsystem of Model Exported from COBRA Toolbox (emilpaulitz/PCM), a genome-scale metabolic model of an organism or community that the file does not name. It holds 21 reactions and 5 genes.

1. 2-Formamido-5-phospo-ribosyl acetamide cyclo-ligase (FPAL_h), EC 6.3.3.1
   Adenosine 5-triphosphate + 5-phosphoribosyl-N-formyl glycineamidine + 2.39292 prot_G00758 → Adenosine 5-diphosphate + Orthophosphate + H+, proton + 5-Aminoimidazole ribonucleotide  (chloroplast)
   Genes: ATTul_0_3G49980

2. thiamin diphosphate phosphohydrolase (reversible) (R00615_REV), EC 3.6.1.15
   Orthophosphate + H+, proton + Thiamin monophosphate + 0.447474 prot_standard → H2O, water + ThPP, Thiamine pyrophosphate  (chloroplast)
   Note: Enzyme unknown. Rxn required for thiamine metabolism

3. thiamin diphosphate phosphohydrolase (R00615), EC 3.6.1.15
   H2O, water + ThPP, Thiamine pyrophosphate + 0.447474 prot_standard → Orthophosphate + H+, proton + Thiamin monophosphate  (chloroplast)
   Note: Enzyme unknown. Rxn required for thiamine metabolism

4. 2-methyl-4-amino-5-hydroxymethylpyrimidine-diphosphate:4-methyl-5-(2-phosphoethyl)-thiazole 2-methyl-4-aminopyridine-5-methenyltransferase (R03223), EC 2.5.1.3
   H+, proton + 4-Methyl-5-(2-phosphooxyethyl)thiazole + 4-Amino-5-hydroxymethyl-2-methylpyrimidine diphosphate + 3.98039 prot_Q5M731 → Diphosphate, Pyrophosphate + Thiamin monophosphate  (chloroplast)
   Genes: At1g22940
   Note: Imported from aragem model, gpr from Uniprot

5. 2-methyl-4-amino-5-hydroxymethylpyrimidine-diphosphate:2-(2-carboxy-4-methylthiazol-5-yl)ethyl phosphate 2-methyl-4-aminopyrimidine-5-methenyltransferase (reversible) (R10712_REV), EC 2.5.1.3
   Diphosphate, Pyrophosphate + H+, proton + Thiamin monophosphate + CO2, carbon dioxide + 3.98039 prot_Q5M731 → 4-Amino-5-hydroxymethyl-2-methylpyrimidine diphosphate + 2-(2-Carboxy-4-methylthiazol-5-yl)ethyl phosphate  (chloroplast)
   Genes: At1g22940

6. 2-methyl-4-amino-5-hydroxymethylpyrimidine-diphosphate:2-(2-carboxy-4-methylthiazol-5-yl)ethyl phosphate 2-methyl-4-aminopyrimidine-5-methenyltransferase (R10712), EC 2.5.1.3
   4-Amino-5-hydroxymethyl-2-methylpyrimidine diphosphate + 2-(2-Carboxy-4-methylthiazol-5-yl)ethyl phosphate + 3.98039 prot_Q5M731 → Diphosphate, Pyrophosphate + H+, proton + Thiamin monophosphate + CO2, carbon dioxide  (chloroplast)
   Genes: At1g22940

7. ATP:4-amino-5-hydroxymethyl-2-methylpyrimidine 5-phosphotransferase (R03471), EC 2.7.1.49
   Adenosine 5-triphosphate + H+, proton + 4-Amino-5-hydroxymethyl-2-methylpyrimidine + 344.525 prot_Q5M731 → Adenosine 5-diphosphate + 4-Amino-2-methyl-5-(phosphooxymethyl)pyrimidine  (chloroplast)
   Genes: At1g22940
   Note: Imported from aragem model, gpr from Uniprot

8. 5-amino-1-(5-phospho-D-ribosyl)imidazole formate-lyase (decarboxylating, 4-amino-2-methyl-5-phosphomethylpyrimidine-forming) (reversible) (R03472_REV), EC 4.1.99.17
   Formate + L-Methionine + H+, proton + CO + 4-Amino-2-methyl-5-(phosphooxymethyl)pyrimidine + 5'-Deoxyadenosine + 0.991049 prot_O82392 → 5-Aminoimidazole ribonucleotide + S-Adenosylmethionine  (chloroplast)
   Genes: At2g29630

9. 5-amino-1-(5-phospho-D-ribosyl)imidazole formate-lyase (decarboxylating, 4-amino-2-methyl-5-phosphomethylpyrimidine-forming) (R03472), EC 4.1.99.17
   5-Aminoimidazole ribonucleotide + S-Adenosylmethionine + 1.45132 prot_O82392 → Formate + L-Methionine + H+, proton + CO + 4-Amino-2-methyl-5-(phosphooxymethyl)pyrimidine + 5'-Deoxyadenosine  (chloroplast)
   Genes: At2g29630

10. NAD+:glycine ADP-D-ribosyltransferase (dehydroalanine-producing) (R10685), EC 2.4.2.60
   Glycine + H+, proton + [Protein]-L-cysteine + NAD+ + 1.22095 prot_Q38814 → 3 H2O, water + Nicotinamide + ADP-5-ethyl-4-methylthiazole-2-carboxylate + [Protein]-dehydroalanine  (chloroplast)
   Genes: At5g54770

11. thiamin hydrolase (R02133), EC 3.5.99.2
   H2O, water + Thiamine + 0.447474 prot_standard → H+, proton + 4-Amino-5-hydroxymethyl-2-methylpyrimidine + 5-(2-Hydroxyethyl)-4-methylthiazole  (chloroplast)
   Note: Evidence and GPR from Uniprot or BRENDA

12. (reversible) (R10711_REV)
   Adenosine 5-monophosphate + 2 H+, proton + 2-(2-Carboxy-4-methylthiazol-5-yl)ethyl phosphate + 0.730471 prot_Q38814 → H2O, water + ADP-5-ethyl-4-methylthiazole-2-carboxylate  (chloroplast)
   Genes: At5g54770

13. thiamin monophosphate phosphohydrolase (R02135), EC 3.1.3.1, 3.1.3.100, 3.1.3.2
   H2O, water + Thiamin monophosphate + 0.447474 prot_standard → Orthophosphate + Thiamine  (chloroplast)
   Note: Imported from aragem model, gpr from Uniprot

14. ATP:thiamine diphosphotransferase (R00619), EC 2.7.6.2
   Adenosine 5-triphosphate + Thiamine + 0.447474 prot_standard → Adenosine 5-monophosphate + ThPP, Thiamine pyrophosphate + H+, proton  (chloroplast)
   Note: Evidence and GPR from Uniprot or BRENDA

15. unknown reaction; added to make thiamine phostphate biosynthesis possible (protCysRec_h)
   H+, proton + [Protein]-dehydroalanine + Hydrosulfide + 0.447474 prot_standard → [Protein]-L-cysteine  (chloroplast)

16. R10711
   H2O, water + ADP-5-ethyl-4-methylthiazole-2-carboxylate + 1.21148 prot_Q38814 → Adenosine 5-monophosphate + 2 H+, proton + 2-(2-Carboxy-4-methylthiazol-5-yl)ethyl phosphate  (chloroplast)
   Genes: At5g54770

17. ATP:4-methyl-5-(2-hydroxyethyl)thiazole 2-phosphotransferase (R04448), EC 2.7.1.50
   Adenosine 5-triphosphate + 5-(2-Hydroxyethyl)-4-methylthiazole + 0.447474 prot_standard → Adenosine 5-diphosphate + H+, proton + 4-Methyl-5-(2-phosphooxyethyl)thiazole  (chloroplast)
   Note: Evidence and GPR from Uniprot or BRENDA

18. ATP:4-amino-2-methyl-5-phosphomethylpyrimidine phosphotransferase (R04509), EC 2.7.4.7
   Adenosine 5-triphosphate + 4-Amino-2-methyl-5-(phosphooxymethyl)pyrimidine + 0.447474 prot_standard → Adenosine 5-diphosphate + 2 H+, proton + 4-Amino-5-hydroxymethyl-2-methylpyrimidine diphosphate  (chloroplast)
   Note: Imported from aragem model, gpr from Uniprot

19. ATP:thiamin-phosphate phosphotransferase (R00617), EC 2.7.4.16
   Adenosine 5-triphosphate + Thiamin monophosphate + 0.447474 prot_standard → Adenosine 5-diphosphate + ThPP, Thiamine pyrophosphate  (chloroplast)
   Note: Evidence and GPR from Uniprot or BRENDA

20. L-cysteine:[enzyme]-cysteine sulfurtransferase (R07460), EC 2.8.1.7
   Cysteine + [Enzyme]-cysteine + 0.779852 prot_G00074 → L-Alanine + [Enzyme]-S-sulfanylcysteine  (chloroplast)
   Genes: ATTul_0_1G17330

21. L-cysteine:[enzyme]-cysteine sulfurtransferase (reversible) (R07460_REV), EC 2.8.1.7
   L-Alanine + [Enzyme]-S-sulfanylcysteine + 0.779852 prot_G00074 → Cysteine + [Enzyme]-cysteine  (chloroplast)
   Genes: ATTul_0_1G17330